lista-GEM (LabFisUFV/lista-GEM): Steroid biosynthesis
Organism: an organism or community that the file does not name
32 reactions and 18 genes.
The model file names no subsystems; reactions are grouped by the subsystem or pathway that their identifiers have in BiGG, VMH, KEGG or MetaCyc, so a group may be only a fragment of its pathway.

1. acyl-CoA:sterol acyltransferase (oleoyl-CoA:episterol), ER membrane, EC 2.3.1.26
   oleoyl-CoA + episterol <=> CoA + episteryl oleate  (endoplasmic reticulum membrane)
   Genes: ODQ70416.1 or ODQ75508.1
   Note: Included by getModelFromHomology

2. acyl-CoA:sterol acyltransferase (oleoyl-CoA:ergosterol), ER membrane, EC 2.3.1.26
   oleoyl-CoA + ergosterol <=> CoA + ergosteryl oleate  (endoplasmic reticulum membrane)
   Genes: ODQ70416.1 or ODQ75508.1
   Note: Included by getModelFromHomology

3. acyl-CoA:sterol acyltransferase (oleoyl-CoA:fecosterol), ER membrane, EC 2.3.1.26
   oleoyl-CoA + fecosterol <=> CoA + fecosteryl oleate  (endoplasmic reticulum membrane)
   Genes: ODQ70416.1 or ODQ75508.1
   Note: Included by getModelFromHomology

4. acyl-CoA:sterol acyltransferase (oleoyl-CoA:lanosterol), ER membrane, EC 2.3.1.26
   oleoyl-CoA + lanosterol <=> CoA + lanosteryl oleate  (endoplasmic reticulum membrane)
   Genes: ODQ70416.1 or ODQ75508.1
   Note: Included by getModelFromHomology

5. acyl-CoA:sterol acyltransferase (oleoyl-CoA:zymosterol), ER membrane, EC 2.3.1.26
   oleoyl-CoA + zymosterol <=> CoA + zymosteryl oleate  (endoplasmic reticulum membrane)
   Genes: ODQ70416.1 or ODQ75508.1
   Note: Included by getModelFromHomology

6. acyl-CoA:sterol acyltransferase (palmitoleoyl-CoA:episterol), ER membrane, EC 2.3.1.26
   palmitoleoyl-CoA(4-) + episterol <=> CoA + episteryl palmitoleate  (endoplasmic reticulum membrane)
   Genes: ODQ70416.1 or ODQ75508.1
   Note: Included by getModelFromHomology

7. acyl-CoA:sterol acyltransferase (palmitoleoyl-CoA:ergosterol), ER membrane, EC 2.3.1.26
   palmitoleoyl-CoA(4-) + ergosterol <=> CoA + ergosteryl palmitoleate  (endoplasmic reticulum membrane)
   Genes: ODQ70416.1 or ODQ75508.1
   Note: Included by getModelFromHomology

8. acyl-CoA:sterol acyltransferase (palmitoleoyl-CoA:ergosterol), ER membrane, EC 2.3.1.26
   palmitoleoyl-CoA + ergosterol <=> CoA + ergosteryl palmitoleate  (endoplasmic reticulum membrane)
   Genes: ODQ75508.1
   Note: Reaction included due to orthology and bidirectional BLAST with S. cerevisiae gene, added by getModelFromHomology

9. acyl-CoA:sterol acyltransferase (palmitoleoyl-CoA:fecosterol), ER membrane, EC 2.3.1.26
   palmitoleoyl-CoA(4-) + fecosterol <=> CoA + fecosteryl palmitoleate  (endoplasmic reticulum membrane)
   Genes: ODQ70416.1 or ODQ75508.1
   Note: Included by getModelFromHomology

10. acyl-CoA:sterol acyltransferase (palmitoleoyl-CoA:lanosterol), ER membrane, EC 2.3.1.26
   palmitoleoyl-CoA(4-) + lanosterol <=> CoA + lanosteryl palmitoleate  (endoplasmic reticulum membrane)
   Genes: ODQ70416.1 or ODQ75508.1
   Note: Included by getModelFromHomology

11. acyl-CoA:sterol acyltransferase (palmitoleoyl-CoA:zymosterol), ER membrane, EC 2.3.1.26
   palmitoleoyl-CoA(4-) + zymosterol <=> CoA + zymosteryl palmitoleate  (endoplasmic reticulum membrane)
   Genes: ODQ70416.1 or ODQ75508.1
   Note: Included by getModelFromHomology

12. C-s24 sterol reductase, EC 1.3.1.71
   ergosta-5,7,22,24(28)-tetraen-3beta-ol + H+ + NADPH => ergosterol + NADP(+)  (endoplasmic reticulum)
   Genes: ODQ69265.1
   Note: Included by getModelFromHomology

13. lanosterol synthase, EC 5.4.99.7
   (S)-2,3-epoxysqualene => lanosterol  (cytoplasm)
   Genes: ODQ73786.1
   Note: Included by getModelFromHomology

14. cytochrome P450 lanosterol 14-alpha-demethylase (NADP), EC 1.14.13.70, 1.6.2.4
   2 H+ + lanosterol + 3 NADPH + 3 oxygen => 4,4-dimethyl-5alpha-cholesta-8,14,24-trien-3beta-ol + formate + 4 H2O + 3 NADP(+)  (cytoplasm)
   Genes: ODQ71221.1 and ODQ74566.1
   Note: Included by getModelFromHomology

15. C-14 sterol reductase, EC 1.3.1.70
   4,4-dimethyl-5alpha-cholesta-8,14,24-trien-3beta-ol + H+ + NADPH => 14-demethyllanosterol + NADP(+)  (cytoplasm)
   Genes: ODQ75451.1
   Note: Included by getModelFromHomology

16. C-4 sterol methyl oxidase (4,4-dimethylzymosterol), EC 1.14.13.72
   14-demethyllanosterol + 3 H+ + 3 NADPH + 3 oxygen => 4beta-methylzymosterol-4alpha-carboxylic acid + 4 H2O + 3 NADP(+)  (cytoplasm)
   Genes: ODQ72570.1
   Note: Included by getModelFromHomology

17. C-3 sterol dehydrogenase (4-methylzymosterol), EC 1.1.1.170
   4beta-methylzymosterol-4alpha-carboxylic acid + NAD => 3-dehydro-4-methylzymosterol + CO2 + H+ + NADH  (cytoplasm)
   Genes: ODQ70337.1
   Note: Included by getModelFromHomology

18. C-3 sterol keto reductase (4-methylzymosterol), EC 1.1.1.270
   3-dehydro-4-methylzymosterol + H+ + NADPH => 4alpha-methylzymosterol + NADP(+)  (cytoplasm)
   Genes: ODQ69384.1 or ODQ71715.1
   Note: Included by getModelFromHomology

19. C-4 methyl sterol oxidase, EC 1.14.13.72
   4alpha-methylzymosterol + H+ + NADPH + oxygen => H2O + NADP(+) + zymosterol intermediate 1a  (cytoplasm)
   Genes: ODQ72570.1
   Note: Included by getModelFromHomology

20. C-3 sterol dehydrogenase, EC 1.1.1.170
   NADP(+) + zymosterol intermediate 1c => CO2 + H+ + NADPH + zymosterol intermediate 2  (cytoplasm)
   Genes: ODQ70337.1
   Note: Included by getModelFromHomology

21. C-3 sterol keto reductase (zymosterol), EC 1.1.1.270
   H+ + NADPH + zymosterol intermediate 2 => NADP(+) + zymosterol  (cytoplasm)
   Genes: ODQ69384.1 or ODQ71715.1
   Note: Included by getModelFromHomology

22. S-adenosyl-methionine delta-24-sterol-c-methyltransferase, EC 2.1.1.41
   S-adenosyl-L-methionine + zymosterol => fecosterol + H+ + S-adenosyl-L-homocysteine  (cytoplasm)
   Genes: ODQ71924.1
   Note: Included by getModelFromHomology

23. C-8 sterol isomerase, EC 5.-.-.-
   fecosterol => episterol  (cytoplasm)
   Genes: ODQ70443.1
   Note: Included by getModelFromHomology

24. C-5 sterol desaturase, EC 1.14.19.20
   episterol + H+ + NADPH + oxygen => ergosta-5,7,24(28)-trien-3beta-ol + 2 H2O + NADP(+)  (cytoplasm)
   Genes: ODQ71101.1
   Note: Included by getModelFromHomology

25. C-22 sterol desaturase (NADP), EC 1.14.19.41
   ergosta-5,7,24(28)-trien-3beta-ol + H+ + NADPH + oxygen => ergosta-5,7,22,24(28)-tetraen-3beta-ol + 2 H2O + NADP(+)  (cytoplasm)
   Genes: ODQ76372.1
   Note: Included by getModelFromHomology

26. C-4 methyl sterol oxidase, EC 1.14.13.72
   H+ + NADPH + oxygen + zymosterol intermediate 1a => 2 H2O + NADP(+) + zymosterol intermediate 1b  (cytoplasm)
   Genes: ODQ72570.1
   Note: Included by getModelFromHomology

27. C-4 methyl sterol oxidase, EC 1.14.13.72
   H+ + NADPH + oxygen + zymosterol intermediate 1b => H2O + NADP(+) + zymosterol intermediate 1c  (cytoplasm)
   Genes: ODQ72570.1
   Note: Included by getModelFromHomology

28. squalene epoxidase (NAD), EC 1.14.14.17
   H+ + NADH + oxygen + squalene => (S)-2,3-epoxysqualene + H2O + NAD  (endoplasmic reticulum)
   Genes: ODQ70861.1
   Note: Included by getModelFromHomology

29. squalene epoxidase (NADP), EC 1.14.14.17
   H+ + NADPH + oxygen + squalene => (S)-2,3-epoxysqualene + H2O + NADP(+)  (endoplasmic reticulum)
   Genes: ODQ70861.1
   Note: Included by getModelFromHomology

30. squalene synthase, EC 2.5.1.21
   2 farnesyl diphosphate + H+ + NADPH => 2 diphosphate + NADP(+) + squalene  (cytoplasm)
   Genes: ODQ75776.1
   Note: Included by getModelFromHomology

31. ergosteryl ester hydrolase (16:1), lipid particle, EC 3.1.1.13
   ergosteryl palmitoleate + H2O => ergosterol + H+ + palmitoleate  (lipid particle)
   Genes: ODQ74851.1
   Note: Included by getModelFromHomology

32. ergosteryl ester hydrolase (18:1), lipid particle, EC 3.1.1.13
   H2O + ergosteryl oleate => ergosterol + H+ + oleate  (lipid particle)
   Genes: ODQ74851.1
   Note: Included by getModelFromHomology